One subsystem of Results_151012_ethanol_0.25_iMM904_NADcorrected_1127_FTHFLm_YPEtoh_g_m_n_c (tlawrence3/Tasmanian-Devil), a genome-scale metabolic model of Saccharomyces cerevisiae S288C: 4 reactions and 2 genes.
The model file names no subsystems; reactions are grouped by the subsystem or pathway that their identifiers have in BiGG, VMH, KEGG or MetaCyc, so a group may be only a fragment of its pathway.

reaction | equation | compartment | EC | gene rule | PMID
5 Aminolevulinate mitochondrial transport | 5 Amino 4 oxopentanoate [cytosol] ⇌ 5 Amino 4 oxopentanoate [mitochondrion] | several | - | - | -
Protoporphyrinogen IX mitochondrial transport | Protoporphyrinogen_IX [cytosol] ⇌ Protoporphyrinogen_IX [mitochondrion] | several | - | - | -
Protoporphyrinogen oxidase  mitochondrial | 2 Protoporphyrinogen_IX → 2 Protoporphyrin | mitochondrion | 1.3.3.4 | HEM14 [YER014W] | -
Ferrochelatase  mitochondrial | Protoporphyrin → Protoheme | mitochondrion | 4.99.1.1 | HEM15 [YOR176W] | -

Subsystem: Heme Biosynthesis